Terpenoid backbone biosynthesis - Chloroflexus aurantiacus Y-400-fl
KEGG pathway chl00900
Organism: Chloroflexus aurantiacus Y-400-fl (Prokaryotes > Bacteria > Chloroflexota > Chloroflexus)
Derived from the reference map by orthology, which does not show that the pathway is active here.
Class: Metabolism > Metabolism of terpenoids and polyketides

C10-C20 isoprenoid biosynthesis, bacteria (module M00364, complete in this genome)
1) Dimethylallyl diphosphate + Isopentenyl diphosphate => Geranyl diphosphate. Dimethylallyl diphosphate + Isopentenyl diphosphate <=> Diphosphate + Geranyl diphosphate (R01658, EC 2.5.1.1). Catalysed by geranylgeranyl diphosphate synthase, type I: Chy400_2006.
2) Geranyl diphosphate + Isopentenyl diphosphate => trans,trans-Farnesyl diphosphate. Geranyl diphosphate + Isopentenyl diphosphate <=> Diphosphate + trans,trans-Farnesyl diphosphate (R02003, EC 2.5.1.10). Catalysed by geranylgeranyl diphosphate synthase, type I: Chy400_2006.
3) trans,trans-Farnesyl diphosphate + Isopentenyl diphosphate => Geranylgeranyl diphosphate. trans,trans-Farnesyl diphosphate + Isopentenyl diphosphate <=> Diphosphate + Geranylgeranyl diphosphate (R02061, EC 2.5.1.29). Catalysed by geranylgeranyl diphosphate synthase, type I: Chy400_2006.

C5 isoprenoid biosynthesis, mevalonate pathway, archaea (module M00849, partly present)
1) Acetyl-CoA <=> Acetoacetyl-CoA. 2 Acetyl-CoA <=> CoA + Acetoacetyl-CoA (R00238, EC 2.3.1.9). Catalysed by acetyl-CoA C-acetyltransferase: Chy400_0249, Chy400_1584, Chy400_1673.
2) Acetoacetyl-CoA + Acetyl-CoA => (S)-3-Hydroxy-3-methylglutaryl-CoA. (S)-3-Hydroxy-3-methylglutaryl-CoA + CoA <=> Acetyl-CoA + H2O + Acetoacetyl-CoA (R01978, EC 2.3.3.10). Catalysed by hydroxymethylglutaryl-CoA synthase: Chy400_0250.
3) (S)-3-Hydroxy-3-methylglutaryl-CoA <=> (R)-Mevalonate. (R)-Mevalonate + CoA + 2 NAD+ <=> (S)-3-Hydroxy-3-methylglutaryl-CoA + 2 NADH + 2 H+ (R02081, EC 1.1.1.88). Catalysed by hydroxymethylglutaryl-CoA reductase: Chy400_0251.
4) (R)-Mevalonate => (R)-5-Phosphomevalonate. ATP + (R)-Mevalonate <=> ADP + (R)-5-Phosphomevalonate (R02245, EC 2.7.1.36). Catalysed by mevalonate kinase: Chy400_0955.
5) (R)-5-Phosphomevalonate => trans-Anhydromevalonate 5-phosphate. Reaction R12894. No gene is listed for this step.
6) trans-Anhydromevalonate 5-phosphate => Isopentenyl phosphate. Reaction R12895. No gene is listed for this step.
7) From the product of step 3: (R)-Mevalonate => (R)-Mevalonate 3-phosphate. Reaction R10779. No gene is listed for this step.
8) (R)-Mevalonate 3-phosphate => (R)-Mevalonate 3,5-bisphosphate. Reaction R10780. No gene is listed for this step.
9) (R)-Mevalonate 3,5-bisphosphate => Isopentenyl phosphate. Reaction R10781. No gene is listed for this step.
10) Isopentenyl phosphate => Isopentenyl diphosphate. ATP + Isopentenyl phosphate <=> ADP + Isopentenyl diphosphate (R10093, EC 2.7.4.26). Catalysed by isopentenyl phosphate kinase: Chy400_0542.
11) Isopentenyl diphosphate <=> Dimethylallyl diphosphate (R01123, EC 5.3.3.2). Catalysed by isopentenyl-diphosphate Delta-isomerase: Chy400_4188.

Further reactions
(R)-5-Diphosphomevalonate => Isopentenyl diphosphate. ATP + (R)-5-Diphosphomevalonate <=> ADP + Orthophosphate + Isopentenyl diphosphate + CO2 (R01121, EC 4.1.1.33). Catalysed by diphosphomevalonate decarboxylase: Chy400_0667.
trans,trans-Farnesyl diphosphate => di-trans,poly-cis-Undecaprenyl diphosphate. trans,trans-Farnesyl diphosphate + 8 Isopentenyl diphosphate <=> di-trans,poly-cis-Undecaprenyl diphosphate + 8 Diphosphate (R06447, EC 2.5.1.31). Catalysed by undecaprenyl diphosphate synthase: Chy400_3850.
Geranylgeranyl diphosphate => Phytyl diphosphate. Geranylgeranyl diphosphate + 3 H+ + 3 NADPH <=> Phytyl diphosphate + 3 NADP+ (R02063, EC 1.3.1.83). Catalysed by geranylgeranyl diphosphate/geranylgeranyl-bacteriochlorophyllide a reductase: Chy400_2250.

Modules complete in this genome
C10-C20 isoprenoid biosynthesis, bacteria (M00364)
C10-C20 isoprenoid biosynthesis, archaea (M00365)
